Path2Models BMID000000142537: alpha-Linolenic acid metabolism
Organism: Escherichia coli (strain 'clone D i2')
5 reactions and 2 genes.
The model assigns no subsystems; reactions are grouped by the KEGG pathway of their KEGG reaction, so a group may be only a fragment of its pathway. Arrows are two-way because the pipeline did not curate directions.

1. R07899, EC 2.3.1.16
   CoA + OPC4-3-ketoacyl-CoA <-> acetyl-CoA(4-) + jasmonoyl-CoA  (intracellular)
   Genes: i02_2684

2. R07895, EC 2.3.1.16
   CoA + OPC6-3-ketoacyl-CoA <-> acetyl-CoA(4-) + OPC4-CoA  (intracellular)
   Genes: i02_2684

3. R07891, EC 2.3.1.16
   CoA + OPC8-3-ketoacyl-CoA <-> acetyl-CoA(4-) + OPC6-CoA  (intracellular)
   Genes: i02_2684

4. R07859, EC 3.1.1.4
   alpha-linolenate + 1-acylglycerophosphocholine <-> a 1,2-diacyl-sn-glycero-3-phosphocholine + H2O  (intracellular)
   Genes: i02_4336

5. R07860, EC 3.1.1.32
   2-acylglycerophosphocholine + alpha-linolenate <-> a 1,2-diacyl-sn-glycero-3-phosphocholine + H2O  (intracellular)
   Genes: i02_4336

Genes: i02_2684, i02_4336